A KEGG organism pathway
Organism: Francisella tularensis subsp. novicida DPG 3A-IS (Prokaryotes > Bacteria > other Gammaproteobacteria > Francisella) (part 1 of 2)
Derived from the reference map by orthology, which does not show that the pathway is active here.

Reaction sequence 1:
1) Pyruvate <=> (S)-2-Acetolactate. (S)-2-Acetolactate + CO2 <=> 2 Pyruvate (R00226, EC 2.2.1.6). Catalysed by acetolactate synthase I/II/III large subunit: ilvB (CH70_901); acetolactate synthase I/III small subunit: CH70_902.
2) (S)-2-Acetolactate <=> 3-Hydroxy-3-methyl-2-oxobutanoic acid (R05071, EC 1.1.1.86). Catalysed by ketol-acid reductoisomerase: ilvC (CH70_903).
3) 3-Hydroxy-3-methyl-2-oxobutanoic acid <=> (R)-2,3-Dihydroxy-3-methylbutanoate. (R)-2,3-Dihydroxy-3-methylbutanoate + NADP+ <=> 3-Hydroxy-3-methyl-2-oxobutanoic acid + NADPH + H+ (R04440, EC 1.1.1.86). Catalysed by ketol-acid reductoisomerase: ilvC.
* Alternative to steps 2-3: (S)-2-Acetolactate => (R)-2,3-Dihydroxy-3-methylbutanoate. (R)-2,3-Dihydroxy-3-methylbutanoate + NADP+ <=> (S)-2-Acetolactate + NADPH + H+ (R04439, EC 1.1.1.86). Catalysed by ketol-acid reductoisomerase: ilvC.
4) (R)-2,3-Dihydroxy-3-methylbutanoate <=> 3-Methyl-2-oxobutanoic acid. (R)-2,3-Dihydroxy-3-methylbutanoate <=> 3-Methyl-2-oxobutanoic acid + H2O (R04441, EC 4.2.1.9). Catalysed by dihydroxy-acid dehydratase: ilvD (CH70_900).
5) 3-Methyl-2-oxobutanoic acid <=> L-Valine. L-Valine + 2-Oxoglutarate <=> 3-Methyl-2-oxobutanoic acid + L-Glutamate (R01214, EC 2.6.1.42). Catalysed by branched-chain amino acid aminotransferase: ilvE (CH70_67).
6) New starting compound: 2-Oxobutanoate <=> (S)-2-Aceto-2-hydroxybutanoate. Pyruvate + 2-Oxobutanoate <=> (S)-2-Aceto-2-hydroxybutanoate + CO2 (R08648, EC 2.2.1.6). Catalysed by acetolactate synthase I/II/III large subunit: ilvB; acetolactate synthase I/III small subunit: CH70_902.
7) (S)-2-Aceto-2-hydroxybutanoate <=> (R)-3-Hydroxy-3-methyl-2-oxopentanoate (R05069, EC 1.1.1.86). Catalysed by ketol-acid reductoisomerase: ilvC.
8) (R)-3-Hydroxy-3-methyl-2-oxopentanoate <=> (R)-2,3-Dihydroxy-3-methylpentanoate. (R)-2,3-Dihydroxy-3-methylpentanoate + NADP+ <=> (R)-3-Hydroxy-3-methyl-2-oxopentanoate + NADPH + H+ (R05068, EC 1.1.1.86). Catalysed by ketol-acid reductoisomerase: ilvC.
9) (R)-2,3-Dihydroxy-3-methylpentanoate <=> (S)-3-Methyl-2-oxopentanoic acid. (R)-2,3-Dihydroxy-3-methylpentanoate <=> (S)-3-Methyl-2-oxopentanoic acid + H2O (R05070, EC 4.2.1.9). Catalysed by dihydroxy-acid dehydratase: ilvD.
10) (S)-3-Methyl-2-oxopentanoic acid <=> L-Isoleucine. L-Isoleucine + 2-Oxoglutarate <=> (S)-3-Methyl-2-oxopentanoic acid + L-Glutamate (R02199, EC 2.6.1.42). Catalysed by branched-chain amino acid aminotransferase: ilvE.

Reaction sequence 2:
1) Phosphoenolpyruvate + D-Erythrose 4-phosphate <=> 2-Dehydro-3-deoxy-D-arabino-heptonate 7-phosphate. Phosphoenolpyruvate + D-Erythrose 4-phosphate + H2O <=> 2-Dehydro-3-deoxy-D-arabino-heptonate 7-phosphate + Orthophosphate (R01826, EC 2.5.1.54). Catalysed by 3-deoxy-7-phosphoheptulonate synthase: CH70_1178.
2) 2-Dehydro-3-deoxy-D-arabino-heptonate 7-phosphate <=> 3-Dehydroquinate. 2-Dehydro-3-deoxy-D-arabino-heptonate 7-phosphate <=> 3-Dehydroquinate + Orthophosphate (R03083, EC 4.2.3.4). Catalysed by 3-dehydroquinate synthase: aroB (CH70_794).
3) 3-Dehydroquinate <=> 3-Dehydroshikimate. 3-Dehydroquinate <=> 3-Dehydroshikimate + H2O (R03084, EC 4.2.1.10). Catalysed by 3-dehydroquinate dehydratase II: aroQ (CH70_1497).
4) 3-Dehydroshikimate <=> Shikimate. Shikimate + NADP+ <=> 3-Dehydroshikimate + NADPH + H+ (R02413, EC 1.1.1.25). Catalysed by shikimate dehydrogenase: aroE (CH70_52).
5) Shikimate <=> Shikimate 3-phosphate. ATP + Shikimate <=> ADP + Shikimate 3-phosphate (R02412, EC 2.7.1.71). Catalysed by shikimate kinase: aroK (CH70_793).
6) Shikimate 3-phosphate <=> 5-O-(1-Carboxyvinyl)-3-phosphoshikimate. Phosphoenolpyruvate + Shikimate 3-phosphate <=> Orthophosphate + 5-O-(1-Carboxyvinyl)-3-phosphoshikimate (R03460, EC 2.5.1.19). Catalysed by 3-phosphoshikimate 1-carboxyvinyltransferase: aroA (CH70_852).
7) 5-O-(1-Carboxyvinyl)-3-phosphoshikimate <=> Chorismate. 5-O-(1-Carboxyvinyl)-3-phosphoshikimate <=> Chorismate + Orthophosphate (R01714, EC 4.2.3.5). Catalysed by chorismate synthase: aroC (CH70_1675).

Reaction sequence 3:
1) Chorismate <=> Anthranilate. Chorismate + Ammonia <=> Anthranilate + Pyruvate + H2O (R00985, EC 4.1.3.27). Catalysed by anthranilate synthase component I: trpE (CH70_121); anthranilate synthase component II: CH70_1198, CH70_122. Alternatively: Chorismate + L-Glutamine <=> Anthranilate + Pyruvate + L-Glutamate (R00986, EC 4.1.3.27). Catalysed by anthranilate synthase component I: trpE; anthranilate synthase component II: CH70_1198, CH70_122.
2) Anthranilate <=> N-(5-Phospho-D-ribosyl)anthranilate. N-(5-Phospho-D-ribosyl)anthranilate + Diphosphate <=> Anthranilate + 5-Phospho-alpha-D-ribose 1-diphosphate (R01073, EC 2.4.2.18). Catalysed by anthranilate phosphoribosyltransferase: trpD (CH70_123).
3) N-(5-Phospho-D-ribosyl)anthranilate <=> 1-(2-Carboxyphenylamino)-1-deoxy-D-ribulose 5-phosphate (R03509, EC 5.3.1.24). Catalysed by indole-3-glycerol phosphate synthase / phosphoribosylanthranilate isomerase: CH70_130.
4) 1-(2-Carboxyphenylamino)-1-deoxy-D-ribulose 5-phosphate <=> Indoleglycerol phosphate. 1-(2-Carboxyphenylamino)-1-deoxy-D-ribulose 5-phosphate <=> Indoleglycerol phosphate + CO2 + H2O (R03508, EC 4.1.1.48). Catalysed by indole-3-glycerol phosphate synthase / phosphoribosylanthranilate isomerase: CH70_130.
5) Indoleglycerol phosphate <=> L-Tryptophan. L-Serine + Indoleglycerol phosphate <=> L-Tryptophan + D-Glyceraldehyde 3-phosphate + H2O (R02722, EC 4.2.1.20). Catalysed by tryptophan synthase alpha chain: trpA (CH70_163); tryptophan synthase beta chain: trpB (CH70_164).

Reaction sequence 4:
1) L-Aspartate <=> 4-Phospho-L-aspartate. ATP + L-Aspartate <=> ADP + 4-Phospho-L-aspartate (R00480, EC 2.7.2.4). Catalysed by aspartate kinase: CH70_173; bifunctional aspartokinase / homoserine dehydrogenase 1: CH70_1541.
2) 4-Phospho-L-aspartate <=> L-Aspartate 4-semialdehyde. L-Aspartate 4-semialdehyde + Orthophosphate + NADP+ <=> 4-Phospho-L-aspartate + NADPH + H+ (R02291, EC 1.2.1.11). Catalysed by aspartate-semialdehyde dehydrogenase: asd (CH70_1542).
3) L-Aspartate 4-semialdehyde <=> L-Homoserine. L-Homoserine + NAD+ <=> L-Aspartate 4-semialdehyde + NADH + H+ (R01773, EC 1.1.1.3). Catalysed by bifunctional aspartokinase / homoserine dehydrogenase 1: CH70_1541. Alternatively: L-Homoserine + NADP+ <=> L-Aspartate 4-semialdehyde + NADPH + H+ (R01775, EC 1.1.1.3). Catalysed by bifunctional aspartokinase / homoserine dehydrogenase 1: CH70_1541.
4) L-Homoserine <=> O-Phospho-L-homoserine. ATP + L-Homoserine <=> ADP + O-Phospho-L-homoserine (R01771, EC 2.7.1.39). Catalysed by homoserine kinase: thrB (CH70_1540).
5) O-Phospho-L-homoserine <=> L-Threonine. O-Phospho-L-homoserine + H2O <=> L-Threonine + Orthophosphate (R01466, EC 4.2.3.1). Catalysed by threonine synthase: thrC (CH70_1539), thrC (CH70_899).

Reaction sequence 5:
1) 3-Methyl-2-oxobutanoic acid + Acetyl-CoA <=> alpha-Isopropylmalate. alpha-Isopropylmalate + CoA <=> Acetyl-CoA + 3-Methyl-2-oxobutanoic acid + H2O (R01213, EC 2.3.3.13). Catalysed by 2-isopropylmalate synthase: CH70_68.
2) alpha-Isopropylmalate <=> (2R,3S)-3-Isopropylmalate. alpha-Isopropylmalate <=> 2-Isopropylmaleate + H2O (R03968, EC 4.2.1.33). Catalysed by 3-isopropylmalate/(R)-2-methylmalate dehydratase large subunit: leuC (CH70_69); 3-isopropylmalate/(R)-2-methylmalate dehydratase small subunit: leuD (CH70_70). Then: (2R,3S)-3-Isopropylmalate <=> 2-Isopropylmaleate + H2O (R04001, EC 4.2.1.33). Catalysed by 3-isopropylmalate/(R)-2-methylmalate dehydratase large subunit: leuC; 3-isopropylmalate/(R)-2-methylmalate dehydratase small subunit: leuD.
3) (2R,3S)-3-Isopropylmalate => 4-Methyl-2-oxopentanoate. (2R,3S)-3-Isopropylmalate + NAD+ <=> (2S)-2-Isopropyl-3-oxosuccinate + NADH + H+ (R04426, EC 1.1.1.85). Catalysed by 3-isopropylmalate dehydrogenase: leuB (CH70_71). Then: 4-Methyl-2-oxopentanoate + CO2 <=> (2S)-2-Isopropyl-3-oxosuccinate (R01652). Non-enzymatic.

Reaction sequence 6 (genes listed for only part of it):
1) L-Glutamate <=> L-Glutamyl-tRNA(Glu). tRNA(Glu) + L-Glutamate + ATP <=> L-Glutamyl-tRNA(Glu) + Diphosphate + AMP (R05578, EC 6.1.1.17). Catalysed by glutamyl-tRNA synthetase: gltX (CH70_1866).
2) L-Glutamyl-tRNA(Glu) <=> (S)-4-Amino-5-oxopentanoate. L-Glutamyl-tRNA(Glu) + NADPH + H+ <=> (S)-4-Amino-5-oxopentanoate + tRNA(Glu) + NADP+ (R04109, EC 1.2.1.70). Catalysed by glutamyl-tRNA reductase: hemA (CH70_369).
3) (S)-4-Amino-5-oxopentanoate <=> 5-Aminolevulinate. 5-Aminolevulinate <=> (S)-4-Amino-5-oxopentanoate (R02272, EC 5.4.3.8). Catalysed by glutamate-1-semialdehyde 2,1-aminomutase: hemL (CH70_1217).
4) 5-Aminolevulinate <=> Porphobilinogen. 2 5-Aminolevulinate <=> Porphobilinogen + 2 H2O (R00036, EC 4.2.1.24). Catalysed by porphobilinogen synthase: CH70_1506.
5) Porphobilinogen <=> Hydroxymethylbilane. 4 Porphobilinogen + H2O <=> Hydroxymethylbilane + 4 Ammonia (R00084, EC 2.5.1.61). Catalysed by hydroxymethylbilane synthase: hemC (CH70_1957).
6) Hydroxymethylbilane <=> Uroporphyrinogen III. Hydroxymethylbilane <=> Uroporphyrinogen III + H2O (R03165, EC 4.2.1.75). Catalysed by uroporphyrinogen-III synthase: CH70_567.
7) Uroporphyrinogen III <=> Coproporphyrinogen III. Uroporphyrinogen III <=> Coproporphyrinogen III + 4 CO2 (R03197, EC 4.1.1.37). Catalysed by uroporphyrinogen decarboxylase: hemE (CH70_247).
8) Coproporphyrinogen III <=> Protoporphyrinogen IX. Coproporphyrinogen III + Oxygen <=> Protoporphyrinogen IX + 2 CO2 + 2 H2O (R03220, EC 1.3.3.3). Catalysed by coproporphyrinogen III oxidase: CH70_1051, CH70_996.
9) Protoporphyrinogen IX => Protoporphyrin. Reaction R03222 or R09489 or R12605. No gene is listed for this step.
10) Protoporphyrin <=> Heme. Protoporphyrin + Fe2+ <=> Heme + 2 H+ (R00310, EC 4.98.1.1). Catalysed by protoporphyrin/coproporphyrin ferrochelatase: hemH (CH70_818).

Reaction sequence 7 (genes listed for only part of it):
1) GTP <=> 2,5-Diamino-6-(5-phospho-D-ribosylamino)pyrimidin-4(3H)-one. GTP + 4 H2O <=> Formate + 2,5-Diamino-6-(5-phospho-D-ribosylamino)pyrimidin-4(3H)-one + 2 Orthophosphate (R00425, EC 3.5.4.25). Catalysed by 3,4-dihydroxy 2-butanone 4-phosphate synthase / GTP cyclohydrolase II: ribB (CH70_14).
2) 2,5-Diamino-6-(5-phospho-D-ribosylamino)pyrimidin-4(3H)-one <=> 5-Amino-6-(5'-phosphoribosylamino)uracil. 2,5-Diamino-6-(5-phospho-D-ribosylamino)pyrimidin-4(3H)-one + H2O <=> 5-Amino-6-(5'-phosphoribosylamino)uracil + Ammonia (R03459, EC 3.5.4.26). Catalysed by diaminohydroxyphosphoribosylaminopyrimidine deaminase / 5-amino-6-(5-phosphoribosylamino)uracil reductase: ribD (CH70_12).
3) 5-Amino-6-(5'-phosphoribosylamino)uracil <=> 5-Amino-6-(5'-phospho-D-ribitylamino)uracil. 5-Amino-6-(5'-phospho-D-ribitylamino)uracil + NADP+ <=> 5-Amino-6-(5'-phosphoribosylamino)uracil + NADPH + H+ (R03458, EC 1.1.1.193). Catalysed by diaminohydroxyphosphoribosylaminopyrimidine deaminase / 5-amino-6-(5-phosphoribosylamino)uracil reductase: ribD.
4) 5-Amino-6-(5'-phospho-D-ribitylamino)uracil <=> 5-Amino-6-(1-D-ribitylamino)uracil. Reaction R07280. No gene is listed for this step.
5) New starting compound: D-Ribulose 5-phosphate <=> L-3,4-Dihydroxybutan-2-one 4-phosphate. D-Ribulose 5-phosphate <=> L-3,4-Dihydroxybutan-2-one 4-phosphate + Formate (R07281, EC 4.1.99.12). Catalysed by 3,4-dihydroxy 2-butanone 4-phosphate synthase / GTP cyclohydrolase II: ribB.
6) 5-Amino-6-(1-D-ribitylamino)uracil + L-3,4-Dihydroxybutan-2-one 4-phosphate <=> 6,7-Dimethyl-8-(D-ribityl)lumazine. 5-Amino-6-(1-D-ribitylamino)uracil + L-3,4-Dihydroxybutan-2-one 4-phosphate <=> 6,7-Dimethyl-8-(D-ribityl)lumazine + 2 H2O + Orthophosphate (R04457, EC 2.5.1.78). Catalysed by 6,7-dimethyl-8-ribityllumazine synthase: ribH (CH70_15).
7) 6,7-Dimethyl-8-(D-ribityl)lumazine <=> Riboflavin. 2 6,7-Dimethyl-8-(D-ribityl)lumazine <=> Riboflavin + 5-Amino-6-(1-D-ribitylamino)uracil (R00066, EC 2.5.1.9). Catalysed by riboflavin synthase: ribE (CH70_13).
8) Riboflavin <=> FMN. ATP + Riboflavin <=> ADP + FMN (R00549, EC 2.7.1.26). Catalysed by riboflavin kinase / FMN adenylyltransferase: ribF (CH70_1635).
9) FMN <=> FAD. ATP + FMN <=> Diphosphate + FAD (R00161, EC 2.7.7.2). Catalysed by riboflavin kinase / FMN adenylyltransferase: ribF.

Reaction sequence 8 (genes listed for only part of it):
1) Chorismate <=> 4-Hydroxybenzoate. 4-Hydroxybenzoate + Pyruvate <=> Chorismate (R01302, EC 4.1.3.40). Catalysed by chorismate lyase: CH70_1691.
2) 4-Hydroxybenzoate + all-trans-Polyprenyl diphosphate <=> 4-Hydroxy-3-polyprenylbenzoate. all-trans-Polyprenyl diphosphate + 4-Hydroxybenzoate <=> 4-Hydroxy-3-polyprenylbenzoate + Diphosphate (R05000, EC 2.5.1.39). Catalysed by 4-hydroxybenzoate polyprenyltransferase: ubiA (CH70_1692).
3) 4-Hydroxy-3-polyprenylbenzoate <=> 2-Polyprenylphenol. Reaction R04985. No gene is listed for this step.
4) 2-Polyprenylphenol <=> 2-Polyprenyl-6-hydroxyphenol. 2-Polyprenylphenol + NADPH + H+ + Oxygen <=> 2-Polyprenyl-6-hydroxyphenol + NADP+ + H2O (R08768, EC 1.14.13.240). Catalysed by 2-polyprenylphenol 6-hydroxylase: CH70_692.
5) 2-Polyprenyl-6-hydroxyphenol <=> 2-Polyprenyl-6-methoxyphenol. 2-Polyprenyl-6-hydroxyphenol + S-Adenosyl-L-methionine <=> 2-Polyprenyl-6-methoxyphenol + S-Adenosyl-L-homocysteine (R08769, EC 2.1.1.222). Catalysed by 2-polyprenyl-6-hydroxyphenyl methylase / 3-demethylubiquinone-9 3-methyltransferase: ubiG (CH70_1758).
6) 2-Polyprenyl-6-methoxyphenol <=> 2-Methoxy-6-all-trans-polyprenyl-1,4-benzoquinol. 2-Polyprenyl-6-methoxyphenol + Oxygen <=> 2-Methoxy-6-all-trans-polyprenyl-1,4-benzoquinol + H2O (R12658, EC 1.14.13.-). Catalysed by 2-octaprenyl-6-methoxyphenol hydroxylase: CH70_691.
7) 2-Methoxy-6-all-trans-polyprenyl-1,4-benzoquinol <=> 5-Methoxy-2-methyl-3-(all-trans-polyprenyl)benzene-1,4-diol. S-Adenosyl-L-methionine + 2-Methoxy-6-all-trans-polyprenyl-1,4-benzoquinol <=> S-Adenosyl-L-homocysteine + 5-Methoxy-2-methyl-3-(all-trans-polyprenyl)benzene-1,4-diol (R09737, EC 2.1.1.201). Catalysed by demethylmenaquinone methyltransferase / 2-methoxy-6-polyprenyl-1,4-benzoquinol methylase: CH70_1614.
8) 5-Methoxy-2-methyl-3-(all-trans-polyprenyl)benzene-1,4-diol <=> 3-Demethylubiquinol. 5-Methoxy-2-methyl-3-(all-trans-polyprenyl)benzene-1,4-diol + Reduced acceptor + Oxygen <=> 3-Demethylubiquinol + Acceptor + H2O (R12067, EC 1.14.99.60). Catalysed by 3-demethoxyubiquinol 3-hydroxylase: CH70_970.
9) 3-Demethylubiquinol <=> Ubiquinol. S-Adenosyl-L-methionine + 3-Demethylubiquinol <=> S-Adenosyl-L-homocysteine + Ubiquinol (R12657, EC 2.1.1.64). Catalysed by 2-polyprenyl-6-hydroxyphenyl methylase / 3-demethylubiquinone-9 3-methyltransferase: ubiG.

Reaction sequence 9 (genes listed for only part of it):
1) D-Glyceraldehyde 3-phosphate + Pyruvate <=> 1-Deoxy-D-xylulose 5-phosphate. Pyruvate + D-Glyceraldehyde 3-phosphate <=> 1-Deoxy-D-xylulose 5-phosphate + CO2 (R05636, EC 2.2.1.7). Catalysed by 1-deoxy-D-xylulose-5-phosphate synthase: dxs (CH70_1143).
2) 1-Deoxy-D-xylulose 5-phosphate <=> 2-C-Methyl-D-erythritol 4-phosphate. 2-C-Methyl-D-erythritol 4-phosphate + NADP+ <=> 1-Deoxy-D-xylulose 5-phosphate + NADPH + H+ (R05688, EC 1.1.1.267). Catalysed by 1-deoxy-D-xylulose-5-phosphate reductoisomerase: dxr (CH70_446).
3) 2-C-Methyl-D-erythritol 4-phosphate <=> 4-(Cytidine 5'-diphospho)-2-C-methyl-D-erythritol. 2-C-Methyl-D-erythritol 4-phosphate + CTP <=> 4-(Cytidine 5'-diphospho)-2-C-methyl-D-erythritol + Diphosphate (R05633, EC 2.7.7.60). Catalysed by 2-C-methyl-D-erythritol 4-phosphate cytidylyltransferase: ispD (CH70_1434).
4) 4-(Cytidine 5'-diphospho)-2-C-methyl-D-erythritol <=> 2-Phospho-4-(cytidine 5'-diphospho)-2-C-methyl-D-erythritol. 4-(Cytidine 5'-diphospho)-2-C-methyl-D-erythritol + ATP <=> 2-Phospho-4-(cytidine 5'-diphospho)-2-C-methyl-D-erythritol + ADP (R05634, EC 2.7.1.148). Catalysed by 4-diphosphocytidyl-2-C-methyl-D-erythritol kinase: ispE (CH70_1946).
5) 2-Phospho-4-(cytidine 5'-diphospho)-2-C-methyl-D-erythritol <=> 2-C-Methyl-D-erythritol 2,4-cyclodiphosphate. 2-Phospho-4-(cytidine 5'-diphospho)-2-C-methyl-D-erythritol <=> 2-C-Methyl-D-erythritol 2,4-cyclodiphosphate + CMP (R05637, EC 4.6.1.12). Catalysed by 2-C-methyl-D-erythritol 2,4-cyclodiphosphate synthase: ispF (CH70_828).
6) 2-C-Methyl-D-erythritol 2,4-cyclodiphosphate <=> 1-Hydroxy-2-methyl-2-butenyl 4-diphosphate. 2-C-Methyl-D-erythritol 2,4-cyclodiphosphate + 2 Reduced ferredoxin <=> 1-Hydroxy-2-methyl-2-butenyl 4-diphosphate + H2O + 2 Oxidized ferredoxin (R08689, EC 1.17.7.1). Catalysed by (E)-4-hydroxy-3-methylbut-2-enyl-diphosphate synthase: ispG (CH70_867). Alternatively: 1-Hydroxy-2-methyl-2-butenyl 4-diphosphate + H2O + Oxidized flavodoxin <=> 2-C-Methyl-D-erythritol 2,4-cyclodiphosphate + Reduced flavodoxin (R10859, EC 1.17.7.3). Catalysed by (E)-4-hydroxy-3-methylbut-2-enyl-diphosphate synthase: ispG.
7) 1-Hydroxy-2-methyl-2-butenyl 4-diphosphate <=> Isopentenyl diphosphate. 1-Hydroxy-2-methyl-2-butenyl 4-diphosphate + 2 Reduced ferredoxin + 2 H+ <=> Isopentenyl diphosphate + 2 Oxidized ferredoxin + H2O (R05884, EC 1.17.7.4). Catalysed by 4-hydroxy-3-methylbut-2-en-1-yl diphosphate reductase: ispH (CH70_1719).
8) Isopentenyl diphosphate <=> Dimethylallyl diphosphate. Reaction R01123. No gene is listed for this step.

Reaction sequence 10 (genes listed for only part of it):
1) L-Aspartate <=> 4-Phospho-L-aspartate. Reaction R00480 (CH70_173, CH70_1541), as in step 1 of reaction sequence 4.
2) 4-Phospho-L-aspartate <=> L-Aspartate 4-semialdehyde. Reaction R02291 (asd), as in step 2 of reaction sequence 4.
3) L-Aspartate 4-semialdehyde <=> (2S,4S)-4-Hydroxy-2,3,4,5-tetrahydrodipicolinate. L-Aspartate 4-semialdehyde + Pyruvate <=> (2S,4S)-4-Hydroxy-2,3,4,5-tetrahydrodipicolinate + H2O (R10147, EC 4.3.3.7). Catalysed by 4-hydroxy-tetrahydrodipicolinate synthase: dapA (CH70_176).
4) (2S,4S)-4-Hydroxy-2,3,4,5-tetrahydrodipicolinate <=> 2,3,4,5-Tetrahydrodipicolinate. 2,3,4,5-Tetrahydrodipicolinate + NAD+ + H2O <=> (2S,4S)-4-Hydroxy-2,3,4,5-tetrahydrodipicolinate + NADH + H+ (R04198, EC 1.17.1.8). Catalysed by 4-hydroxy-tetrahydrodipicolinate reductase: CH70_174. Alternatively: 2,3,4,5-Tetrahydrodipicolinate + NADP+ + H2O <=> (2S,4S)-4-Hydroxy-2,3,4,5-tetrahydrodipicolinate + NADPH + H+ (R04199, EC 1.17.1.8). Catalysed by 4-hydroxy-tetrahydrodipicolinate reductase: CH70_174.
5) 2,3,4,5-Tetrahydrodipicolinate <=> LL-2,6-Diaminoheptanedioate. Reaction R07613. No gene is listed for this step.
6) LL-2,6-Diaminoheptanedioate <=> meso-2,6-Diaminoheptanedioate. Reaction R02735. No gene is listed for this step.
7) meso-2,6-Diaminoheptanedioate <=> L-Lysine. meso-2,6-Diaminoheptanedioate <=> L-Lysine + CO2 (R00451, EC 4.1.1.20). Catalysed by diaminopimelate decarboxylase: CH70_178, CH70_227, lysA (CH70_391).

Reaction sequence 11:
1) L-Valine <=> 3-Methyl-2-oxobutanoic acid. Reaction R01214 (ilvE), as in step 5 of reaction sequence 1.
2) 3-Methyl-2-oxobutanoic acid <=> 2-Dehydropantoate. 5,10-Methylenetetrahydrofolate + 3-Methyl-2-oxobutanoic acid + H2O <=> Tetrahydrofolate + 2-Dehydropantoate (R01226, EC 2.1.2.11). Catalysed by 3-methyl-2-oxobutanoate hydroxymethyltransferase: panB (CH70_591).
3) 2-Dehydropantoate <=> (R)-Pantoate. (R)-Pantoate + NADP+ <=> 2-Dehydropantoate + NADPH + H+ (R02472, EC 1.1.1.169). Catalysed by 2-dehydropantoate 2-reductase: CH70_592.
4) New starting compound: L-Aspartate <=> beta-Alanine. L-Aspartate <=> beta-Alanine + CO2 (R00489, EC 4.1.1.11, 4.1.1.15). Catalysed by aspartate 1-decarboxylase: panD (CH70_589); glutamate decarboxylase: CH70_205.
5) (R)-Pantoate + beta-Alanine <=> Pantothenate. ATP + (R)-Pantoate + beta-Alanine <=> AMP + Diphosphate + Pantothenate (R02473, EC 6.3.2.1). Catalysed by pantoate--beta-alanine ligase: panC (CH70_590).

Reaction sequence 12 (genes listed for only part of it):
1) Acetyl-CoA + Oxaloacetate <=> Citrate. Citrate + CoA <=> Acetyl-CoA + H2O + Oxaloacetate (R00351, EC 2.3.3.1). Catalysed by citrate synthase: gltA (CH70_271).
2) Citrate <=> cis-Aconitate. Citrate <=> cis-Aconitate + H2O (R01325, EC 4.2.1.3). Catalysed by aconitate hydratase: acnA (CH70_288).
3) cis-Aconitate <=> Isocitrate. Isocitrate <=> cis-Aconitate + H2O (R01900, EC 4.2.1.3). Catalysed by aconitate hydratase: acnA.
4) Isocitrate <=> Glyoxylate. Reaction R00479. No gene is listed for this step.
5) Acetyl-CoA + Glyoxylate => (S)-Malate. Reaction R00472 or R00473 then R10612. No gene is listed for this step.
6) (S)-Malate <=> Oxaloacetate. (S)-Malate + NAD+ <=> Oxaloacetate + NADH + H+ (R00342, EC 1.1.1.37). Catalysed by malate dehydrogenase: mdh (CH70_968).

Reaction sequence 13:
1) Chorismate <=> Prephenate (R01715, EC 5.4.99.5). Catalysed by chorismate mutase: aroH (CH70_1718).
2) Prephenate <=> Phenylpyruvate. Prephenate <=> Phenylpyruvate + H2O + CO2 (R01373, EC 4.2.1.51, 4.2.1.91). Catalysed by cyclohexadienyl dehydratase: CH70_1899; prephenate dehydratase: pheA (CH70_1297).
3) Phenylpyruvate <=> L-Phenylalanine. L-Phenylalanine + 2-Oxoglutarate <=> Phenylpyruvate + L-Glutamate (R00694, EC 2.6.1.1). Catalysed by aspartate aminotransferase: CH70_1667, CH70_179, CH70_783.

Reaction sequence 14 (genes listed for only part of it):
1) D-Glucose 1-phosphate <=> ADP-glucose. ATP + D-Glucose 1-phosphate <=> Diphosphate + ADP-glucose (R00948, EC 2.7.7.27). Catalysed by glucose-1-phosphate adenylyltransferase: glgC (CH70_1550).
2) ADP-glucose <=> Amylose. ADP-glucose + Amylose <=> ADP + Amylose (R02421, EC 2.4.1.21). Catalysed by starch synthase: CH70_1306, glgA (CH70_1549).
3) Amylose <=> Starch (R02110, EC 2.4.1.18). Catalysed by 1,4-alpha-glucan branching enzyme: glgB (CH70_1552).
4) Starch <=> Maltodextrin. Reaction R11261. No gene is listed for this step.
5) Maltodextrin <=> 1-alpha-D-[(1->4)-alpha-D-Glucosyl](n-1)-alpha-D-glucopyranoside. Reaction R01824. No gene is listed for this step.
6) 1-alpha-D-[(1->4)-alpha-D-Glucosyl](n-1)-alpha-D-glucopyranoside <=> alpha,alpha-Trehalose. Reaction R11256. No gene is listed for this step.

Reaction sequence 15 (genes listed for only part of it):
1) Dimethylallyl diphosphate + Isopentenyl diphosphate <=> Geranyl diphosphate. Dimethylallyl diphosphate + Isopentenyl diphosphate <=> Diphosphate + Geranyl diphosphate (R01658, EC 2.5.1.1). Catalysed by farnesyl diphosphate synthase: CH70_460.
2) Geranyl diphosphate + Isopentenyl diphosphate <=> trans,trans-Farnesyl diphosphate. Geranyl diphosphate + Isopentenyl diphosphate <=> Diphosphate + trans,trans-Farnesyl diphosphate (R02003, EC 2.5.1.10). Catalysed by farnesyl diphosphate synthase: CH70_460.
3) trans,trans-Farnesyl diphosphate + Isopentenyl diphosphate <=> Geranylgeranyl diphosphate. Reaction R02061. No gene is listed for this step.

Reaction sequence 16 (genes listed for only part of it):
1) D-Glucose 1-phosphate <=> dTDP-glucose. dTTP + D-Glucose 1-phosphate <=> Diphosphate + dTDP-glucose (R02328, EC 2.7.7.24). Catalysed by glucose-1-phosphate thymidylyltransferase: rfbA (CH70_519).
2) dTDP-glucose <=> dTDP-4-oxo-6-deoxy-D-glucose. dTDP-glucose <=> dTDP-4-oxo-6-deoxy-D-glucose + H2O (R06513, EC 4.2.1.46). Catalysed by dTDP-glucose 4,6-dehydratase: rfbB (CH70_521).
3) dTDP-4-oxo-6-deoxy-D-glucose <=> dTDP-4-dehydro-beta-L-rhamnose. Reaction R06514. No gene is listed for this step.
4) dTDP-4-dehydro-beta-L-rhamnose <=> dTDP-L-rhamnose. Reaction R02777. No gene is listed for this step.

Further reactions:
* 3-Oxo-OPC8-CoA <=> OPC6-CoA. OPC6-CoA + Acetyl-CoA <=> CoA + 3-Oxo-OPC8-CoA (R07891, EC 2.3.1.16). Catalysed by acetyl-CoA acyltransferase: CH70_494.
* 3-Oxo-OPC6-CoA <=> OPC4-CoA. OPC4-CoA + Acetyl-CoA <=> CoA + 3-Oxo-OPC6-CoA (R07895, EC 2.3.1.16). Catalysed by acetyl-CoA acyltransferase: CH70_494.
* 3-Oxo-OPC4-CoA <=> (+)-7-Isojasmonic acid CoA. (+)-7-Isojasmonic acid CoA + Acetyl-CoA <=> CoA + 3-Oxo-OPC4-CoA (R07899, EC 2.3.1.16). Catalysed by acetyl-CoA acyltransferase: CH70_494.
* Acetyl-CoA <=> Acetoacetyl-CoA. 2 Acetyl-CoA <=> CoA + Acetoacetyl-CoA (R00238, EC 2.3.1.16). Catalysed by acetyl-CoA acyltransferase: CH70_494.
* 2-Phosphoglycolate <=> Glycolate. 2-Phosphoglycolate + H2O <=> Glycolate + Orthophosphate (R01334, EC 3.1.3.18). Catalysed by phosphoglycolate phosphatase: CH70_1476.
* Glycine <=> L-Serine. 5,10-Methylenetetrahydrofolate + Glycine + H2O <=> Tetrahydrofolate + L-Serine (R00945, EC 2.1.2.1). Catalysed by glycine hydroxymethyltransferase: CH70_669.
* Glycine <=> Ammonia. Glycine + Tetrahydrofolate + NAD+ <=> 5,10-Methylenetetrahydrofolate + Ammonia + CO2 + NADH + H+ (R01221, EC 1.4.1.27). Catalysed by glycine cleavage system P protein (glycine dehydrogenase) subunit 1: CH70_1556; glycine cleavage system P protein (glycine dehydrogenase) subunit 2: CH70_1555; dihydrolipoyl dehydrogenase: lpdA (CH70_442); glycine cleavage system T protein (aminomethyltransferase): gcvT (CH70_1558); glycine cleavage system H protein: gcvH (CH70_1557), gcvH (CH70_737).
* Demethylmenaquinol <=> Menaquinol. Demethylmenaquinol + S-Adenosyl-L-methionine <=> Menaquinol + S-Adenosyl-L-homocysteine (R09736, EC 2.1.1.163). Catalysed by demethylmenaquinone methyltransferase / 2-methoxy-6-polyprenyl-1,4-benzoquinol methylase: CH70_1614.
* D-Fructose 6-phosphate <=> D-Mannose 6-phosphate. D-Mannose 6-phosphate <=> D-Fructose 6-phosphate (R00772, EC 5.3.1.8). Catalysed by mannose-6-phosphate isomerase: CH70_1669.
* D-Mannose 6-phosphate <=> D-Mannose 1-phosphate (R01818, EC 5.4.2.8). Catalysed by phosphomannomutase: CH70_523.
* D-Mannose 1-phosphate <=> GDP-mannose. GTP + D-Mannose 1-phosphate <=> Diphosphate + GDP-mannose (R00885, EC 2.7.7.13). Catalysed by mannose-1-phosphate guanylyltransferase: CH70_522.
* Anthraniloyl-CoA <=> 2-Methylquinolin-4-ol. Anthraniloyl-CoA + 2 Malonyl-CoA <=> 2-Methylquinolin-4-ol + 3 CO2 + 3 CoA (R12049, EC 2.3.1.-). Catalysed by acyl carrier protein: acpP (CH70_603).
* Indoleglycerol phosphate <=> Indole. Indoleglycerol phosphate <=> Indole + D-Glyceraldehyde 3-phosphate (R02340, EC 4.2.1.20). Catalysed by tryptophan synthase alpha chain: trpA; tryptophan synthase beta chain: trpB.
* L-Methionine <=> S-Adenosyl-L-methionine. Orthophosphate + Diphosphate + S-Adenosyl-L-methionine <=> ATP + L-Methionine + H2O (R00177, EC 2.5.1.6). Catalysed by S-adenosylmethionine synthetase: metK (CH70_351).
* Ammonia <=> L-Glutamine. ATP + L-Glutamate + Ammonia <=> ADP + Orthophosphate + L-Glutamine (R00253, EC 6.3.1.2). Catalysed by glutamine synthetase: CH70_1918.
* L-Glutamine <=> Carbamoyl phosphate. 2 ATP + L-Glutamine + HCO3- + H2O <=> 2 ADP + Orthophosphate + L-Glutamate + Carbamoyl phosphate (R00575, EC 6.3.5.5). Catalysed by carbamoyl-phosphate synthase large subunit: carB (CH70_92); carbamoyl-phosphate synthase small subunit: carA (CH70_91).
* Fe-coproporphyrin III <=> Heme. Fe-coproporphyrin III + 2 S-Adenosyl-L-methionine <=> Heme + 2 CO2 + 2 5'-Deoxyadenosine + 2 L-Methionine (R12002, EC 1.3.98.6). Catalysed by AdoMet-dependent heme synthase: CH70_1281.
* L-Arogenate <=> L-Phenylalanine. L-Arogenate <=> L-Phenylalanine + H2O + CO2 (R00691, EC 4.2.1.51, 4.2.1.91). Catalysed by cyclohexadienyl dehydratase: CH70_1899; prephenate dehydratase: pheA.
* L-Lysine <=> Cadaverine. L-Lysine <=> Cadaverine + CO2 (R00462, EC 4.1.1.18). Catalysed by lysine decarboxylase: cadA (CH70_1559).

The pathway described above: Biosynthesis of secondary metabolites - Francisella tularensis subsp. novicida DPG 3A-IS
KEGG pathway fty01110
Class: Pathway map
